A KEGG organism pathway
Organism: Staphylococcus epidermidis SEI (Prokaryotes > Bacteria > Bacilli > Staphylococcus)
Genes are placed on KEGG's reference pathway by orthology. The organism may not use every step.

[Reaction sequence 1]
Step 1: Chorismate <=> Isochorismate (R01717, EC 5.4.4.2). Catalysed by menaquinone-specific isochorismate synthase: DP17_2076.
Step 2: Isochorismate => 2-Succinyl-5-enolpyruvyl-6-hydroxy-3-cyclohexene-1-carboxylate. Isochorismate + 2-Oxoglutarate <=> 2-Succinyl-5-enolpyruvyl-6-hydroxy-3-cyclohexene-1-carboxylate + CO2 (R08165, EC 2.2.1.9). Catalysed by 2-succinyl-5-enolpyruvyl-6-hydroxy-3-cyclohexene-1-carboxylate synthase: menD (DP17_2077).
Step 3: 2-Succinyl-5-enolpyruvyl-6-hydroxy-3-cyclohexene-1-carboxylate => (1R,6R)-6-Hydroxy-2-succinylcyclohexa-2,4-diene-1-carboxylate. 2-Succinyl-5-enolpyruvyl-6-hydroxy-3-cyclohexene-1-carboxylate <=> (1R,6R)-6-Hydroxy-2-succinylcyclohexa-2,4-diene-1-carboxylate + Pyruvate (R08166, EC 4.2.99.20). Catalysed by 2-succinyl-6-hydroxy-2,4-cyclohexadiene-1-carboxylate synthase: menH (DP17_2078).
Step 4: (1R,6R)-6-Hydroxy-2-succinylcyclohexa-2,4-diene-1-carboxylate => 2-Succinylbenzoate. 2-Succinylbenzoate + H2O <=> (1R,6R)-6-Hydroxy-2-succinylcyclohexa-2,4-diene-1-carboxylate (R04031, EC 4.2.1.113). Catalysed by o-succinylbenzoate synthase: menC (DP17_413).
Step 5: 2-Succinylbenzoate => 2-Succinylbenzoyl-CoA. ATP + 2-Succinylbenzoate + CoA <=> AMP + Diphosphate + 2-Succinylbenzoyl-CoA (R04030, EC 6.2.1.26). Catalysed by o-succinylbenzoate---CoA ligase: menE (DP17_415).
Step 6: 2-Succinylbenzoyl-CoA <=> 1,4-Dihydroxy-2-naphthoyl-CoA. 2-Succinylbenzoyl-CoA <=> 1,4-Dihydroxy-2-naphthoyl-CoA + H2O (R07263, EC 4.1.3.36). Catalysed by naphthoate synthase: menB (DP17_2079).
Step 7: 1,4-Dihydroxy-2-naphthoyl-CoA => 1,4-Dihydroxy-2-naphthoate. 1,4-Dihydroxy-2-naphthoyl-CoA + H2O <=> 1,4-Dihydroxy-2-naphthoate + CoA (R07262, EC 3.1.2.28). Catalysed by 1,4-dihydroxy-2-naphthoyl-CoA hydrolase: DP17_1931.
Step 8: 1,4-Dihydroxy-2-naphthoate + all-trans-Polyprenyl diphosphate => Demethylmenaquinol. all-trans-Polyprenyl diphosphate + 1,4-Dihydroxy-2-naphthoate <=> Demethylmenaquinol + Diphosphate + CO2 (R10757, EC 2.5.1.74). Catalysed by 1,4-dihydroxy-2-naphthoate polyprenyltransferase: menA (DP17_2075).
Step 9: Demethylmenaquinol => Menaquinol. Demethylmenaquinol + S-Adenosyl-L-methionine <=> Menaquinol + S-Adenosyl-L-homocysteine (R09736, EC 2.1.1.163). Catalysed by demethylmenaquinone methyltransferase / 2-methoxy-6-polyprenyl-1,4-benzoquinol methylase: ubiE (DP17_121).

[Further reactions]
* 2-Methoxy-6-all-trans-polyprenyl-1,4-benzoquinol => 5-Methoxy-2-methyl-3-(all-trans-polyprenyl)benzene-1,4-diol. S-Adenosyl-L-methionine + 2-Methoxy-6-all-trans-polyprenyl-1,4-benzoquinol <=> S-Adenosyl-L-homocysteine + 5-Methoxy-2-methyl-3-(all-trans-polyprenyl)benzene-1,4-diol (R09737, EC 2.1.1.201). Catalysed by demethylmenaquinone methyltransferase / 2-methoxy-6-polyprenyl-1,4-benzoquinol methylase: ubiE.
* 2-Polyprenyl-6-methoxy-1,4-benzoquinone + S-Adenosyl-L-methionine <=> 2-Polyprenyl-3-methyl-6-methoxy-1,4-benzoquinone + S-Adenosyl-L-homocysteine (R08774). Catalysed by demethylmenaquinone methyltransferase / 2-methoxy-6-polyprenyl-1,4-benzoquinol methylase: ubiE.

The pathway described above: Ubiquinone and other terpenoid-quinone biosynthesis - Staphylococcus epidermidis SEI
KEGG pathway seps00130
Class: Metabolism > Metabolism of cofactors and vitamins

[Modules complete in this genome]
* Menaquinone biosynthesis, chorismate (+ polyprenyl-PP) => menaquinol (M00116)
